AGORA2 Lactobacillus casei ATCC 334: Urea cycle
Organism: Lactobacillus casei ATCC 334
3 reactions and 3 genes.
Reactions are grouped by the subsystem they have in other AGORA2 strains.

- N(2)-acetyl-L-ornithine + H2O ⇌ Acetate + Ornithine in the cytoplasm. Acetylornithine deacetylase, reversible (EC 3.5.1.14, 3.5.1.16), encoded by 321967.8.peg.1131 or 321967.8.peg.1759.
- H+ + Ornithine → CO2 + Putrescine in the cytoplasm. Ornithine Decarboxylase (EC 4.1.1.17), encoded by 321967.8.peg.1621.
- L-Glutamate 5-semialdehyde → 1-Pyrroline-5-carboxylate + H2O + H+ in the cytoplasm. L-Glutamate 5-Semialdehyde Dehydratase (Spontaneous), no gene assigned.

Genes: 321967.8.peg.1131, 321967.8.peg.1759, 321967.8.peg.1621